Pentose phosphate pathway in Helicobacter pylori Rif1
Subsystem of Path2Models BMID000000142815, a genome-scale metabolic model of Helicobacter pylori Rif1. It holds 18 reactions and 14 genes.
The model assigns no subsystems; reactions are grouped by the KEGG pathway of their KEGG reaction, so a group may be only a fragment of its pathway. Arrows are two-way because the pipeline did not curate directions.

reaction | equation | compartment | EC | gene rule | PMID
MNXR2184_i: D-fructose-1,6-bisphosphate D-glyceraldehyde-3-phosphate-lyase (glycerone-phosphate-forming) | D-fructofuranose 1,6-bisphosphate(4-) <-> D-glyceraldehyde 3-phosphate + glycerone phosphate | intracellular | 4.1.2.13 | C695_00875 | -
MNXR1488_i: 2-dehydro-3-deoxy-D-gluconate-6-phosphate D-glyceraldehyde-3-phosphate-lyase | pyruvate + D-glyceraldehyde 3-phosphate <-> 2-dehydro-3-deoxy-6-phosphonato-D-gluconate(3-) | intracellular | 4.1.2.-, 4.1.2.14 | C695_05675 | -
MNXR1874_i: 6-Phospho-D-gluconate hydro-lyase(2-dehydro-3-deoxy-6-phospho-D-gluconate-forming) | H2O + 2-dehydro-3-deoxy-6-phosphonato-D-gluconate(3-) <-> 6-phosphonatooxy-D-gluconate | intracellular | 4.2.1.12 | C695_05680 | -
MNXR4190_i: 6-Phospho-D-glucono-1,5-lactone lactonohydrolase | H2O + 6-O-phosphono-D-glucono-1,5-lactone <-> H(+) + 6-phosphonatooxy-D-gluconate | intracellular | 3.1.1.31 | C695_05690 | -
MNXR56324_i: Sedoheptulose-7-phosphate:D-glyceraldehyde-3-phosphate glycolaldehyde transferase | sedoheptulose 7-phosphate(2-) + D-glyceraldehyde 3-phosphate <-> D-xylulose 5-phosphate(2-) + D-ribose 5-phosphate | intracellular | 2.2.1.1 | C695_05625 | -
MNXR55861_i: ATP:D-ribose-5-phosphate diphosphotransferase | H(+) + AMP + 5-phosphoribosyl diphosphate <-> ATP + D-ribose 5-phosphate | intracellular | 2.7.6.1 | C695_03820 | -
MNXR55844_i: D-Ribose 1,5-phosphomutase | alpha-D-ribose 1-phosphate(2-) <-> D-ribose 5-phosphate | intracellular | 5.4.2.2, 5.4.2.7 | C695_06100 or C695_06600 | -
MNXR55894_i: D-ribose-5-phosphate aldose-ketose-isomerase | D-ribulose 5-phosphate(2-) <-> D-ribose 5-phosphate | intracellular | 5.3.1.20, 5.3.1.6 | C695_02965 | -
MNXR4653_i: D-Ribulose-5-phosphate 3-epimerase | D-xylulose 5-phosphate(2-) <-> D-ribulose 5-phosphate(2-) | intracellular | 5.1.3.1 | C695_07165 | -
MNXR35646_i: D-Fructose 6-phosphate:D-glyceraldehyde-3-phosphate glycolaldehyde transferase | D-xylulose 5-phosphate(2-) + D-erythrose 4-phosphate(2-) <-> D-glyceraldehyde 3-phosphate + beta-D-fructofuranose 6-phosphate(2-) | intracellular | 2.2.1.1 | C695_05625 | -
MNXR35645_i: sedoheptulose-7-phosphate:D-glyceraldehyde-3-phosphate glyceronetransferase | D-erythrose 4-phosphate(2-) + beta-D-fructofuranose 6-phosphate(2-) <-> sedoheptulose 7-phosphate(2-) + D-glyceraldehyde 3-phosphate | intracellular | 2.2.1.2 | C695_07765 | -
MNXR39683_i: D-Fructose-1,6-bisphosphate 1-phosphohydrolase | H2O + D-fructofuranose 1,6-bisphosphate(4-) <-> beta-D-fructofuranose 6-phosphate(2-) + phosphate | intracellular | 3.1.3.11 | C695_07160 | -
MNXR35757_i: alpha-D-Glucose 6-phosphate ketol-isomerase | beta-D-fructofuranose 6-phosphate(2-) <-> alpha-D-glucose 6-phosphate(2-) | intracellular | 5.3.1.9 | C695_06025 | -
MNXR6501_i: alpha-D-Glucose 6-phosphate ketol-isomerase | alpha-D-glucose 6-phosphate(2-) <-> beta-D-glucose 6-phosphate(2-) | intracellular | 5.1.3.15, 5.3.1.9 | C695_06025 | -
MNXR2456_i: D-glucose-6-phosphate:NADP+ 1-oxidoreductase | H(+) + 6-O-phosphono-D-glucono-1,5-lactone + NADPH <-> NADP(+) + beta-D-glucose 6-phosphate(2-) | intracellular | 1.1.1.49 | C695_05685 | -
MNXR39694_i: ATP:D-fructose-6-phosphate 1-phosphotransferase | H(+) + D-fructofuranose 1,6-bisphosphate(4-) + ADP <-> ATP + beta-D-fructofuranose 6-phosphate(2-) | intracellular | 2.7.1.11 | C695_07160 | -
MNXR39702_i: ADP:D-fructose-6-phosphate 1-phosphotransferase | H(+) + AMP + D-fructofuranose 1,6-bisphosphate(4-) <-> ADP + beta-D-fructofuranose 6-phosphate(2-) | intracellular | 2.7.1.146 | C695_07160 | -
MNXR4396_i: 2-deoxy-D-ribose 1-phosphate 1,5-phosphomutase | 2-deoxy-alpha-D-ribose 1-phosphate(2-) <-> 2-deoxy-D-ribofuranose 5-phosphate(2-) | intracellular | 5.4.2.7 | C695_06100 | -

Genes: C695_00875, C695_07160, C695_06025, C695_05675, C695_06100, C695_03820, C695_06600, C695_05625, C695_02965, C695_07165, C695_05690, C695_05685, C695_05680, C695_07765